Reactions with no subsystem in Corynebacterium terpenotabidum Y-11 (part 1 of 2)
Subsystem of KBase model GCF_000418365.1, a genome-scale metabolic model of Corynebacterium terpenotabidum Y-11. It holds 188 reactions and 177 genes.

1. palmitoyl-lipoteichoic acid synthesis (n=24), linked, glucose substituted, EC 2.4.1.52
   24 UDP-glucose + Palmitoyllipoteichoic acid (n=24), linked, unsubstituted <-> 24 UDP + Palmitoyllipoteichoic acid (n=24), linked, glucose substituted  (cytosol)
   Genes: A606_RS04665

2. FACOAL160(ISO), EC 6.2.1.3
   ATP + CoA + fa6 -> PPi + AMP + fa6coa  (cytosol)
   Genes: A606_RS08360 and A606_RS04220 and A606_RS01170 and A606_RS09995 and A606_RS03290 and A606_RS08600 and A606_RS01045 and A606_RS00990 and A606_RS08660 and A606_RS02110 and A606_RS01675 and A606_RS08595

3. isohexadecanoyl-1-acylglycerol-3-phosphate O-acyltransferase, EC 2.3.1.51
   fa6coa + 1-isohexadecanoyl-sn-glycerol 3-phosphate -> CoA + H+ + 1,2-diisohexadecanoyl-sn-glycerol 3-phosphate  (cytosol)
   Genes: A606_RS04675 and A606_RS00970

4. isohexadecanoyl-phosphatidate cytidylyltransferase, EC 2.7.7.41
   CTP + 1,2-diisohexadecanoyl-sn-glycerol 3-phosphate <-> PPi + H+ + CDP-1,2-diisohexadecanoylglycerol  (cytosol)
   Genes: A606_RS07010

5. isohexadecanoyl-CDPdiacylglycerol:sn-glycerol-3-phosphate 3-phosphatidyltransferase, EC 2.7.8.5
   Glycerol-3-phosphate + CDP-1,2-diisohexadecanoylglycerol <-> CMP + Diisohexadecanoylphosphatidylglycerophosphate  (cytosol)
   Genes: A606_RS06330 and A606_RS06690

6. anteisoheptadecanoyl-lipoteichoic acid synthesis (n=24), linked, N-acetylglucosamine substituted, EC 2.7.8.-
   24 UDP-N-acetylglucosamine + Anteisoheptadecanoyllipoteichoic acid (n=24), linked, unsubstituted <-> 24 UDP + Anteisoheptadecanoyllipoteichoic acid (n=24), linked, N-acetyl-D-glucosamine  (cytosol)
   Genes: A606_RS07615

7. citrate hydroxymutase, EC 4.2.1.3
   Citrate <-> Isocitrate  (cytosol)
   Genes: A606_RS05795
   KEGG R01324

8. DNA replication
   -> DNA replication  (cytosol)
   Genes: A606_RS07495 and A606_RS03755 and A606_RS12015 and A606_RS10880 and A606_RS04910 and A606_RS05325 and A606_RS00025 and A606_RS10630 and A606_RS06040 and A606_RS10985 and A606_RS00005 and A606_RS00075 and A606_RS00010 and A606_RS10535 and A606_RS08735 and A606_RS04320 and A606_RS07135 and A606_RS05330

9. GramNegativeBiomass auto biomass
   35.5403 H2O + 40.1102 ATP + 0.00309647 NAD + 0.00309647 NADP + 0.00309647 CoA + 0.00309647 FAD + 0.00309647 Pyridoxal phosphate + 0.00309647 S-Adenosyl-L-methionine + 0.219088 L-Glutamate + 0.00309647 Heme + 0.00309647 Mn2+ + 0.50987 Glycine + 0.00309647 Zn2+ + 0.427934 L-Alanine + 0.135407 GTP + 0.285438 L-Lysine + 0.200831 L-Aspartate + 0.00309647 GSH + 0.00309647 Sulfate + 0.246697 L-Arginine + 0.0841036 CTP + 0.219088 L-Glutamine + 0.179456 L-Serine + 0.00309647 TPP + 0.00309647 Cu2+ + 0.127801 L-Methionine + 0.0908319 UTP + 0.00309647 Ca2+ + 0.0472019 L-Tryptophan + 0.154519 L-Phenylalanine + 0.120677 L-Tyrosine + 0.0761465 L-Cysteine + 0.00309647 Tetrahydrofolate + 0.00309647 Cl- + 0.375389 L-Leucine + 0.0105718 dATP + 0.00309647 Putrescine + 0.0792636 L-Histidine + 0.184355 L-Proline + 0.200831 L-Asparagine + 0.00309647 Co2+ + 0.352233 L-Valine + 0.211073 L-Threonine + 0.00309647 Calomide + 0.00309647 10-Formyltetrahydrofolate + 0.00309647 K+ + 0.00309647 Riboflavin + 0.0214639 dGTP + 0.00309647 Mg + 0.00309647 Spermidine + 0.241799 L-Isoleucine + 0.00309647 5-Methyltetrahydrofolate + 0.0214639 dCTP + 0.0105718 TTP + 0.00309647 Siroheme + 0.0250106 Bactoprenyl diphosphate + 0.00309647 Fe2+ + 0.00309647 fe3 + 0.00309647 ACP + 0.00309647 2-Demethylmenaquinone 8 + 0.0250106 core oligosaccharide lipid A + 0.00309647 Menaquinone 8 + 0.010648 phosphatidylethanolamine dioctadecanoyl + 0.010648 Phosphatidylglycerol dioctadecanoyl + 0.00309647 Ubiquinone-8 + 0.0250106 Peptidoglycan polymer (n subunits) + 0.010648 Diisoheptadecanoylphosphatidylethanolamine + 0.010648 Dianteisoheptadecanoylphosphatidylethanolamine + 0.010648 Diisoheptadecanoylphosphatidylglycerol + 0.010648 Dianteisoheptadecanoylphosphatidylglycerol + 0.010648 Stearoylcardiolipin (B. subtilis) + 0.010648 Isoheptadecanoylcardiolipin (B. subtilis) + 0.010648 Anteisoheptadecanoylcardiolipin (B. subtilis) + Protein biosynthesis + DNA replication + RNA transcription -> 40 ADP + 39.9969 Phosphate + 0.48459 PPi + 40 H+ + 0.00309647 Dimethylbenzimidazole + 0.00309647 Cobinamide + Biomass + 0.00309647 apo-ACP + 0.0250106 Peptidoglycan polymer (n-1 subunits)  (cytosol)

10. Peptidoglycan subunit synthesis
   Undecaprenyl-diphospho-N-acetylmuramoyl--N-acetylglucosamine-L-ala-D-glu-meso-2-6-diaminopimeloyl-D-ala-D-ala + Peptidoglycan polymer (n-1 subunits) <-> Bactoprenyl diphosphate + Peptidoglycan polymer (n subunits)  (cytosol)
   Genes: A606_RS10755 and A606_RS12030

11. rxn12008, EC 2.5.1.-
   Isopentenyldiphosphate + all-trans-Heptaprenyl diphosphate -> PPi + H+ + Farnesylfarnesylgeraniol  (cytosol)
   Genes: A606_RS10200
   KEGG R05611

12. (E)-octaprenyl-diphosphate:isopentenyl-diphosphate octaprenyltranstransferase, EC 2.5.1.-, 2.5.1.84, 2.5.1.85
   Isopentenyldiphosphate + Farnesylfarnesylgeraniol -> PPi + H+ + Solanesyl diphosphate  (cytosol)
   Genes: A606_RS10200
   KEGG R07267

13. aminopeptidase, EC 3.4.13.18
   H2O + gly-asp-L <-> Glycine + L-Aspartate  (cytosol)
   Genes: (A606_RS06975 and A606_RS09740) or (A606_RS04585 and A606_RS07790) or A606_RS06110 or A606_RS03530

14. Gly-Phe aminopeptidase, EC 3.4.11.2
   H2O + Gly-Phe <-> Glycine + L-Phenylalanine  (cytosol)
   Genes: (A606_RS06975 and A606_RS09740) or (A606_RS04585 and A606_RS07790) or A606_RS06110 or A606_RS03530

15. aminopeptidase, EC 3.4.13.18
   H2O + L-alanylglycine <-> Glycine + L-Alanine  (cytosol)
   Genes: (A606_RS06975 and A606_RS09740) or (A606_RS04585 and A606_RS07790) or A606_RS06110 or A606_RS03530

16. Gly-Try aminopeptidase, EC 3.4.11.2
   H2O + Gly-Tyr <-> Glycine + L-Tyrosine  (cytosol)
   Genes: (A606_RS06975 and A606_RS09740) or (A606_RS04585 and A606_RS07790) or A606_RS06110 or A606_RS03530

17. aminopeptidase, EC 3.4.13.18
   H2O + Gly-Gln <-> Glycine + L-Glutamine  (cytosol)
   Genes: (A606_RS06975 and A606_RS09740) or (A606_RS04585 and A606_RS07790) or A606_RS06110 or A606_RS03530

18. Gly-Cys aminopeptidase, EC 3.4.11.2
   H2O + Gly-Cys <-> Glycine + L-Cysteine  (cytosol)
   Genes: (A606_RS06975 and A606_RS09740) or (A606_RS04585 and A606_RS07790) or A606_RS06110 or A606_RS03530

19. methionyl aminopeptidase
   H2O + gly-glu-L <-> L-Glutamate + Glycine  (cytosol)
   Genes: (A606_RS06975 and A606_RS09740) or (A606_RS04585 and A606_RS07790) or A606_RS06110 or A606_RS03530

20. 10-Formyltetrahydrofolate:L-glutamate ligase (ADP-forming), EC 6.3.2.12, 6.3.2.17
   ATP + L-Glutamate + 10-Formyltetrahydrofolate -> ADP + Phosphate + H+ + 10-Formyl-THF-L-glutamate  (cytosol)
   Genes: A606_RS03655
   KEGG R01654

21. methionyl aminopeptidase
   H2O + ala-L-glu-L <-> L-Glutamate + L-Alanine  (cytosol)
   Genes: (A606_RS06975 and A606_RS09740) or (A606_RS04585 and A606_RS07790) or A606_RS06110 or A606_RS03530

22. 4-Hydroxy-L-glutamate:2-oxoglutarate aminotransferase, EC 2.6.1.23
   2-Oxoglutarate + 4-Hydroxy-L-glutamate <-> L-Glutamate + 4-Hydroxy-2-oxoglutarate  (cytosol)
   Genes: A606_RS05530 and A606_RS06900 and A606_RS02795 and A606_RS05535
   KEGG R03266

23. methionyl aminopeptidase
   H2O + ala-L-Thr-L <-> L-Alanine + L-Threonine  (cytosol)
   Genes: (A606_RS06975 and A606_RS09740) or (A606_RS04585 and A606_RS07790) or A606_RS06110 or A606_RS03530

24. aminopeptidase, EC 3.4.13.18
   H2O + Ala-Gln <-> L-Alanine + L-Glutamine  (cytosol)
   Genes: (A606_RS06975 and A606_RS09740) or (A606_RS04585 and A606_RS07790) or A606_RS06110 or A606_RS03530

25. aminopeptidase, EC 3.4.13.18
   H2O + ala-L-asp-L <-> L-Alanine + L-Aspartate  (cytosol)
   Genes: (A606_RS06975 and A606_RS09740) or (A606_RS04585 and A606_RS07790) or A606_RS06110 or A606_RS03530

26. aminopeptidase, EC 3.4.13.18
   H2O + Ala-His <-> L-Alanine + L-Histidine  (cytosol)
   Genes: (A606_RS06975 and A606_RS09740) or (A606_RS04585 and A606_RS07790) or A606_RS06110 or A606_RS03530

27. methionyl aminopeptidase
   H2O + H+ + met-L-ala-L <-> L-Alanine + L-Methionine  (cytosol)
   Genes: (A606_RS06975 and A606_RS09740) or (A606_RS04585 and A606_RS07790) or A606_RS06110 or A606_RS03530

28. aminopeptidase, EC 3.4.13.18
   H2O + Gly-Met <-> Glycine + L-Methionine  (cytosol)
   Genes: (A606_RS06975 and A606_RS09740) or (A606_RS04585 and A606_RS07790) or A606_RS06110 or A606_RS03530

29. Gly-Leu aminopeptidase, EC 3.4.11.2
   H2O + Gly-Leu <-> Glycine + L-Leucine  (cytosol)
   Genes: (A606_RS06975 and A606_RS09740) or (A606_RS04585 and A606_RS07790) or A606_RS06110 or A606_RS03530

30. methionyl aminopeptidase
   H2O + gly-asn-L <-> Glycine + L-Asparagine  (cytosol)
   Genes: (A606_RS06975 and A606_RS09740) or (A606_RS04585 and A606_RS07790) or A606_RS06110 or A606_RS03530

31. isopentadecanoyl-lipoteichoic acid synthesis (n=24), linked, glucose substituted, EC 2.4.1.52
   24 UDP-glucose + Isopentadecanoyllipoteichoic acid (n=24), linked, unsubstituted <-> 24 UDP + Isopentadecanoyllipoteichoic acid (n=24), linked, glucose substituted  (cytosol)
   Genes: A606_RS04665

32. stearoyl-cardiolipin synthase
   2 Phosphatidylglycerol dioctadecanoyl <-> Glycerol + Stearoylcardiolipin (B. subtilis)  (cytosol)
   Genes: A606_RS01835

33. isoheptadecanoyl-cardiolipin synthase
   2 Diisoheptadecanoylphosphatidylglycerol <-> Glycerol + Isoheptadecanoylcardiolipin (B. subtilis)  (cytosol)
   Genes: A606_RS01835

34. anteisoheptadecanoyl-cardiolipin synthase
   2 Dianteisoheptadecanoylphosphatidylglycerol <-> Glycerol + Anteisoheptadecanoylcardiolipin (B. subtilis)  (cytosol)
   Genes: A606_RS01835

35. myristoyl-cardiolipin synthase
   2 Phosphatidylglycerol ditetradecanoyl <-> Glycerol + Myristoylcardiolipin (B. subtilis)  (cytosol)
   Genes: A606_RS01835

36. isohexadecanoyl-cardiolipin synthase
   2 Diisohexadecanoylphosphatidylglycerol <-> Glycerol + Isohexadecanoylcardiolipin (B. subtilis)  (cytosol)
   Genes: A606_RS01835

37. isopentadecanoyl-cardiolipin synthase
   2 Diisopentadecanoylphosphatidylglycerol <-> Glycerol + Isopentadecanoylcardiolipin (B. subtilis)  (cytosol)
   Genes: A606_RS01835

38. palmitoyl-cardiolipin synthase
   2 Phosphatidylglycerol dihexadecanoyl <-> Glycerol + Palmitoylcardiolipin (B. subtilis)  (cytosol)
   Genes: A606_RS01835

39. isotetradecanoyl-cardiolipin synthase
   2 Diisotetradecanoylphosphatidylglycerol <-> Glycerol + Isotetradecanoylcardiolipin (B. subtilis)  (cytosol)
   Genes: A606_RS01835

40. anteisopentadecanoyl-cardiolipin synthase
   2 Dianteisopentadecanoylphosphatidylglycerol <-> Glycerol + Anteisopentadecanoylcardiolipin (B. subtilis)  (cytosol)
   Genes: A606_RS01835

41. 8-methyl-3-oxo-nonanoyl-ACP:NADP+ oxidoreductase, EC 1.1.1.0
   NADPH + H+ + 8-methyl-3-oxo-nonanoyl-ACP <-> NADP + 8-methyl-3-hydroxy-nonanoyl-ACP  (cytosol)
   Genes: A606_RS01880 and A606_RS00720 and A606_RS05120 and A606_RS04110 and A606_RS01520

42. 2-Acetolactate carboxy-lyase, EC 4.1.1.5
   H+ + ALCTT -> CO2 + ACTN  (cytosol)
   Genes: A606_RS01150
   KEGG R02947

43. NAD kinase (dTTP), EC 2.7.1.23
   NAD + TTP <-> NADP + H+ + dTDP  (cytosol)
   Genes: A606_RS05275

44. palmitoyl-lipoteichoic acid synthesis (n=24), linked, N-acetylglucosamine substituted, EC 2.7.8.-
   24 UDP-N-acetylglucosamine + Palmitoyllipoteichoic acid (n=24), linked, unsubstituted <-> 24 UDP + Palmitoyllipoteichoic acid (n=24), linked, N-acetyl-D-glucosamine  (cytosol)
   Genes: A606_RS07615

45. methionyl aminopeptidase
   H2O + gly-pro-L -> Glycine + L-Proline  (cytosol)
   Genes: (A606_RS06975 and A606_RS09740) or (A606_RS04585 and A606_RS07790) or A606_RS06110 or A606_RS03530

46. (S)-2-methylbutanoyl-CoA:oxygen 2,3-oxidoreductase, EC 1.3.99.2
   O2 + 2 2-Methylbutyryl-CoA -> 2 H2O + 2 Tiglyl-CoA  (cytosol)
   Genes: A606_RS08060 and A606_RS08700 and A606_RS07860 and A606_RS02065

47. FACOAL150(anteiso), EC 6.2.1.3
   ATP + CoA + fa4 -> PPi + AMP + fa4coa  (cytosol)
   Genes: A606_RS08360 and A606_RS08600 and A606_RS03290 and A606_RS09995 and A606_RS04220 and A606_RS01170 and A606_RS01045 and A606_RS00990 and A606_RS08660 and A606_RS02110 and A606_RS01675 and A606_RS08595

48. anteisopentadecanoyl-1-acylglycerol-3-phosphate O-acyltransferase, EC 2.3.1.51
   fa4coa + 1-anteisopentadecanoyl-sn-glycerol 3-phosphate -> CoA + H+ + 1,2-dianteisopentadecanoyl-sn-glycerol 3-phosphate  (cytosol)
   Genes: A606_RS04675 and A606_RS00970

49. anteisopentadecanoyl-phosphatidate cytidylyltransferase, EC 2.7.7.41
   CTP + 1,2-dianteisopentadecanoyl-sn-glycerol 3-phosphate <-> PPi + H+ + CDP-1,2-dianteisopentadecanoylglycerol  (cytosol)
   Genes: A606_RS07010

50. anteisopentadecanoyl-CDPdiacylglycerol:sn-glycerol-3-phosphate 3-phosphatidyltransferase, EC 2.7.8.5
   Glycerol-3-phosphate + CDP-1,2-dianteisopentadecanoylglycerol <-> CMP + Dianteisopentadecanoylphosphatidylglycerophosphate  (cytosol)
   Genes: A606_RS06330 and A606_RS06690

51. 3-Hydroxyoctodecanoyl-ACP:NADP+ oxidoreductase, EC 1.1.1.0
   NADPH + H+ + 3-Oxooctodecanoyl-ACP <-> NADP + 3-Hydroxyoctodecanoyl-ACP  (cytosol)
   Genes: A606_RS01880 and A606_RS00720 and A606_RS05120 and A606_RS04110 and A606_RS01520

52. anteisopentadecanoyl-lipoteichoic acid synthesis (n=24), linked, N-acetylglucosamine substituted, EC 2.7.8.-
   24 UDP-N-acetylglucosamine + Anteisopentadecanoyllipoteichoic acid (n=24), linked, unsubstituted <-> 24 UDP + Anteisopentadecanoyllipoteichoic acid (n=24), linked, N-acetyl-D-glucosamine  (cytosol)
   Genes: A606_RS07615

53. stearoyl-1-acylglycerol-3-phosphate O-acyltransferase, EC 2.3.1.51
   H+ + strcoa + 1-octadecanoyl-sn-glycerol 3-phosphate -> CoA + 1,2-dioctadecanoyl-sn-glycerol 3-phosphate  (cytosol)
   Genes: A606_RS04675 and A606_RS00970

54. NCAIR synthetase and NCAIR mutase
   ATP + H2CO3 + AIR -> ADP + Phosphate + H+ + 5'-Phosphoribosyl-4-carboxy-5-aminoimidazole  (cytosol)
   Genes: A606_RS09075 and A606_RS09070

55. FMN-dependent monooxygenase (hexanesulfonate)
   O2 + FMNH2 + hexanesulfonate -> H2O + FMN + H+ + Sulfite + hexanal  (cytosol)
   Genes: A606_RS00040

56. sulphite reductase, EC 1.8.7.1
   3 H2O + H2S + 3 Oxidizedferredoxin <-> 6 H+ + Sulfite + 3 Reducedferredoxin  (cytosol)
   Genes: A606_RS01745

57. 4-methyl-3-oxo-pentanoyl-ACP:NADP+ oxidoreductase, EC 1.1.1.0
   NADPH + H+ + 4-methyl-3-oxo-pentanoyl-ACP <-> NADP + 4-methyl-3-hydroxy-pentanoyl-ACP  (cytosol)
   Genes: A606_RS01880 and A606_RS00720 and A606_RS05120 and A606_RS04110 and A606_RS01520

58. 10-methyl-3-oxo-undecanoyl-ACP:NADP+ oxidoreductase, EC 1.1.1.0
   NADPH + H+ + 10-methyl-3-oxo-undecanoyl-ACP <-> NADP + 10-methyl-3-hydroxy-undecanoyl-ACP  (cytosol)
   Genes: A606_RS01880 and A606_RS00720 and A606_RS05120 and A606_RS04110 and A606_RS01520

59. Acetyl-CoA:carbon-dioxide ligase (ADP-forming), EC 6.4.1.2
   Acetyl-CoA + Carboxybiotin-carboxyl-carrier protein -> Malonyl-CoA + Holo-[carboxylase]  (cytosol)
   Genes: A606_RS09090 and A606_RS10955
   KEGG R04386

60. guanylate kinase (GMP:dATP)
   H+ + dATP + GMP <-> GDP + dADP  (cytosol)
   Genes: A606_RS06060

61. RNA transcription
   -> RNA transcription  (cytosol)
   Genes: A606_RS07095 and A606_RS12180 and A606_RS06470 and A606_RS12115 and A606_RS10125 and A606_RS10130 and A606_RS07165 and A606_RS09715 and A606_RS06785

62. anteisoheptadecanoyl-lipoteichoic acid synthesis (n=24), linked, glucose substituted, EC 2.4.1.52
   24 UDP-glucose + Anteisoheptadecanoyllipoteichoic acid (n=24), linked, unsubstituted <-> 24 UDP + Anteisoheptadecanoyllipoteichoic acid (n=24), linked, glucose substituted  (cytosol)
   Genes: A606_RS04665

63. Ferrocytochrome-c:oxygen oxidoreductase, EC 1.7.2.1, 1.9.3.1
   O2 + 4 H+ + 4 Cytochrome c2+ <-> 2 H2O + 4 Cytochrome c3+  (cytosol)
   Genes: A606_RS04615 or (A606_RS03275 and A606_RS11560) or A606_RS04630
   KEGG R00081

64. aldehyde dehydrogenase (aminoacetaldehyde, NAD)
   H2O + NAD + Aminoacetaldehyde -> NADH + Glycine + 2 H+  (cytosol)
   Genes: A606_RS11440 and A606_RS11825 and A606_RS08115 and A606_RS03765

65. aminopeptidase, EC 3.4.13.18
   H2O + Ala-Leu -> L-Alanine + L-Leucine  (cytosol)
   Genes: (A606_RS06975 and A606_RS09740) or (A606_RS04585 and A606_RS07790) or A606_RS06110 or A606_RS03530

66. myristoyl-lipoteichoic acid synthesis (n=24), linked, glucose substituted, EC 2.4.1.52
   24 UDP-glucose + Myristoyllipoteichoic acid (n=24), linked, unsubstituted <-> 24 UDP + Myristoyllipoteichoic acid (n=24), linked, glucose substituted  (cytosol)
   Genes: A606_RS04665

67. FACOAL170(anteiso), EC 6.2.1.3
   ATP + CoA + fa12 -> PPi + AMP + fa12coa  (cytosol)
   Genes: A606_RS08360 and A606_RS04220 and A606_RS01170 and A606_RS09995 and A606_RS03290 and A606_RS08600 and A606_RS01045 and A606_RS00990 and A606_RS08660 and A606_RS02110 and A606_RS01675 and A606_RS08595

68. anteisoheptadecanoyl-1-acylglycerol-3-phosphate O-acyltransferase, EC 2.3.1.51
   fa12coa + 1-anteisoheptadecanoyl-sn-glycerol 3-phosphate -> CoA + H+ + 1,2-dianteisoheptadecanoyl-sn-glycerol 3-phosphate  (cytosol)
   Genes: A606_RS04675 and A606_RS00970

69. anteisoheptadecanoyl-phosphatidate cytidylyltransferase, EC 2.7.7.41
   CTP + 1,2-dianteisoheptadecanoyl-sn-glycerol 3-phosphate <-> PPi + H+ + CDP-1,2-dianteisoheptadecanoylglycerol  (cytosol)
   Genes: A606_RS07010

70. anteisoheptadecanoyl-CDPdiacylglycerol:sn-glycerol-3-phosphate 3-phosphatidyltransferase, EC 2.7.8.5
   Glycerol-3-phosphate + CDP-1,2-dianteisoheptadecanoylglycerol <-> CMP + Dianteisoheptadecanoylphosphatidylglycerophosphate  (cytosol)
   Genes: A606_RS06330 and A606_RS06690

71. anteisoheptadecanoyl-Phosphatidylglycerophosphate phosphohydrolase, EC 3.1.3.27
   H2O + Dianteisoheptadecanoylphosphatidylglycerophosphate -> Phosphate + H+ + Dianteisoheptadecanoylphosphatidylglycerol  (cytosol)

72. anteisoheptadecanoyl-CDPdiacylglycerol-serine O-phosphatidyltransferase, EC 2.7.8.8
   L-Serine + CDP-1,2-dianteisoheptadecanoylglycerol -> CMP + 2 H+ + Dianteisoheptadecanoylphosphatidylserine  (cytosol)

73. anteisoheptadecanoyl-phosphatidylserine decarboxylase, EC 4.1.1.65
   2 H+ + Dianteisoheptadecanoylphosphatidylserine -> CO2 + Dianteisoheptadecanoylphosphatidylethanolamine  (cytosol)

74. anteisoheptadecanoyl-glycerol-3-phosphate O-acyltransferase, EC 2.3.1.15
   Glycerol-3-phosphate + fa12coa -> CoA + 1-anteisoheptadecanoyl-sn-glycerol 3-phosphate  (cytosol)

75. Protein biosynthesis
   -> Protein biosynthesis  (cytosol)
   Genes: A606_RS12010 and A606_RS03695 and A606_RS10060 and A606_RS08520 and A606_RS09290 and A606_RS10020 and A606_RS10050 and A606_RS10115 and A606_RS09760 and A606_RS12185 and A606_RS07475 and A606_RS10065 and A606_RS10140 and A606_RS07470 and A606_RS09915 and A606_RS08525 and A606_RS08535 and A606_RS09755 and A606_RS06340 and A606_RS07080 and A606_RS07285 and A606_RS05190 and A606_RS10045 and A606_RS10040 and A606_RS05185 and A606_RS08515 and A606_RS04835 and A606_RS09780 and A606_RS06735 and A606_RS02060 and A606_RS09720 and A606_RS03650 and A606_RS07110 and A606_RS09725 and A606_RS09775 and A606_RS09575 and A606_RS05175 and A606_RS10070 and A606_RS00965 and A606_RS12020 and A606_RS10035 and A606_RS09710 and A606_RS09765 and A606_RS08445 and A606_RS10030 and A606_RS07445 and A606_RS10055 and A606_RS10155 and A606_RS06030 and A606_RS06230 and A606_RS09730 and A606_RS03690 and A606_RS07660 and A606_RS09770 and A606_RS08540 and A606_RS03240 and A606_RS02155 and A606_RS08530 and A606_RS09905 and A606_RS10145 and A606_RS09910 and A606_RS07030 and A606_RS10025 and A606_RS05170 and A606_RS05240 and A606_RS09570 and A606_RS03825 and A606_RS12055 and A606_RS06165 and A606_RS06150 and A606_RS10120

76. 14-methyl-3-oxo-pentadecanoyl-ACP:NADP+ oxidoreductase, EC 1.1.1.0
   NADPH + H+ + 14-methyl-3-oxo-pentadecanoyl-ACP <-> NADP + 14-methyl-3-hydroxy-pentadecanoyl-ACP  (cytosol)
   Genes: A606_RS01880 and A606_RS00720 and A606_RS05120 and A606_RS04110 and A606_RS01520

77. Poly(glycerol-phosphate) alpha-glucosyltransferase, EC 2.4.1.52
   45 UDP-glucose + Prenol-45n teichoic acid <-> 45 UDP + Prenol-45n teichoic acid-glucose substituted  (cytosol)
   Genes: A606_RS04665

78. FMNH2-dependent monooxygenase (butanesulfonate), EC 1.14.14.5
   O2 + FMNH2 + butanesulfonate -> H2O + FMN + H+ + Sulfite + Butanal  (cytosol)
   Genes: A606_RS00040

79. anteisopentadecanoyl-lipoteichoic acid synthesis (n=24), linked, glucose substituted, EC 2.4.1.52
   24 UDP-glucose + Anteisopentadecanoyllipoteichoic acid (n=24), linked, unsubstituted <-> 24 UDP + Anteisopentadecanoyllipoteichoic acid (n=24), linked, glucose substituted  (cytosol)
   Genes: A606_RS04665

80. 2-Acetolactate methylmutase, EC 5.4.99.3
   ALCTT <-> 2-Oxo-3-hydroxyisovalerate  (cytosol)
   Genes: A606_RS07390
   KEGG R03052

81. isopentadecanoyl-lipoteichoic acid synthesis (n=24), linked, N-acetylglucosamine substituted, EC 2.7.8.-
   24 UDP-N-acetylglucosamine + Isopentadecanoyllipoteichoic acid (n=24), linked, unsubstituted <-> 24 UDP + Isopentadecanoyllipoteichoic acid (n=24), linked, N-acetyl-D-glucosamine  (cytosol)
   Genes: A606_RS07615

82. rxn04132
   H2O + 5-Hydroxyisourate -> CO2 + H+ + (R)-Allantoin  (cytosol)
   KEGG R06063

83. D-mannose-6-phosphate aldose-ketose-isomerase, EC 5.3.1.8
   D-mannose-6-phosphate <-> D-fructose-6-phosphate  (cytosol)
   Genes: A606_RS08960
   KEGG R00772

84. D-glucose-6-phosphate aldose-ketose-isomerase, EC 5.3.1.9
   D-glucose-6-phosphate <-> D-fructose-6-phosphate  (cytosol)
   Genes: A606_RS03040
   KEGG R00771

85. isoheptadecanoyl-lipoteichoic acid synthesis (n=24), linked, N-acetylglucosamine substituted, EC 2.7.8.-
   24 UDP-N-acetylglucosamine + Isoheptadecanoyllipoteichoic acid (n=24), linked, unsubstituted <-> 24 UDP + Isoheptadecanoyllipoteichoic acid (n=24), linked, N-acetyl-D-glucosamine  (cytosol)
   Genes: A606_RS07615